A KEGG organism pathway
Organism: Streptomyces bingchenggensis (Prokaryotes > Bacteria > Actinomycetota > Streptomyces)
The steps and any description are KEGG's general ones. This genome's genes are matched to them by orthology.

Reaction sequence 1:
(1) Catechol => cis,cis-Muconate. Catechol + Oxygen <=> cis,cis-Muconate (R00817, EC 1.13.11.1). Catalysed by catechol 1,2-dioxygenase: SBI_09692.
(2) cis,cis-Muconate <=> (S)-5-Oxo-2,5-dihydrofuran-2-acetate (R06989, EC 5.5.1.1). Catalysed by muconate cycloisomerase: SBI_00699.
(3) (S)-5-Oxo-2,5-dihydrofuran-2-acetate <=> 2-Oxo-2,3-dihydrofuran-5-acetate (R06990, EC 5.3.3.4). Catalysed by muconolactone D-isomerase: SBI_09691.
(4) 2-Oxo-2,3-dihydrofuran-5-acetate => 3-Oxoadipate. 2-Oxo-2,3-dihydrofuran-5-acetate + H2O <=> 3-Oxoadipate (R02991, EC 3.1.1.24). Catalysed by 3-oxoadipate enol-lactonase: SBI_09192; 3-oxoadipate enol-lactonase / 4-carboxymuconolactone decarboxylase: SBI_02905, SBI_07267.

Reaction sequence 2 (genes listed for only part of it):
(1) Catechol => 2-Hydroxymuconate semialdehyde. Reaction R00816. No gene is listed for this step.
(2) 2-Hydroxymuconate semialdehyde => 2-Hydroxymuconate. 2-Hydroxymuconate semialdehyde + NAD+ + H2O <=> 2-Hydroxymuconate + NADH + H+ (R02762, EC 1.2.1.85). Catalysed by aminomuconate-semialdehyde/2-hydroxymuconate-6-semialdehyde dehydrogenase: SBI_01538.
(3) 2-Hydroxymuconate <=> gamma-Oxalocrotonate (R03966, EC 5.3.2.6). Catalysed by 4-oxalocrotonate tautomerase: SBI_01537, SBI_09145.
(4) gamma-Oxalocrotonate => 2-Hydroxy-2,4-pentadienoate. gamma-Oxalocrotonate <=> 2-Hydroxy-2,4-pentadienoate + CO2 (R02602, EC 4.1.1.77). Catalysed by 2-oxo-3-hexenedioate decarboxylase: SBI_01536.
(5) 2-Hydroxy-2,4-pentadienoate => 4-Hydroxy-2-oxopentanoate. 2-Hydroxy-2,4-pentadienoate + H2O <=> 4-Hydroxy-2-oxopentanoate (R02601, EC 4.2.1.80). Catalysed by 2-keto-4-pentenoate hydratase: SBI_01533.
(6) 4-Hydroxy-2-oxopentanoate => Pyruvate + Acetaldehyde. Acetaldehyde + Pyruvate <=> 4-Hydroxy-2-oxopentanoate (R00750, EC 4.1.3.39). Catalysed by 4-hydroxy 2-oxovalerate aldolase: SBI_01535, SBI_09086.
(7) Acetaldehyde => Acetyl-CoA. Acetaldehyde + CoA + NAD+ <=> Acetyl-CoA + NADH + H+ (R00228, EC 1.2.1.10). Catalysed by acetaldehyde dehydrogenase: SBI_01534, SBI_09085.
(8) New starting compound: 4-Methylcatechol => 2-Hydroxy-5-methyl-cis,cis-muconic semialdehyde. Reaction R05295. No gene is listed for this step.
(9) 2-Hydroxy-5-methyl-cis,cis-muconic semialdehyde => 2-Hydroxy-5-methyl-cis,cis-muconate. 2-Hydroxy-5-methyl-cis,cis-muconic semialdehyde + NAD+ + H2O <=> 2-Hydroxy-5-methyl-cis,cis-muconate + NADH + H+ (R05353, EC 1.2.1.85). Catalysed by aminomuconate-semialdehyde/2-hydroxymuconate-6-semialdehyde dehydrogenase: SBI_01538.
(10) 2-Hydroxy-5-methyl-cis,cis-muconate <=> 2-Oxo-5-methyl-cis-muconate (R05389, EC 5.3.2.6). Catalysed by 4-oxalocrotonate tautomerase: SBI_01537, SBI_09145.
(11) 2-Oxo-5-methyl-cis-muconate => 2-Hydroxy-cis-hex-2,4-dienoate. 2-Oxo-5-methyl-cis-muconate <=> 2-Hydroxy-cis-hex-2,4-dienoate + CO2 (R05374, EC 4.1.1.77). Catalysed by 2-oxo-3-hexenedioate decarboxylase: SBI_01536.
(12) 2-Hydroxy-cis-hex-2,4-dienoate => 4-Hydroxy-2-oxohexanoic acid. Reaction R05864. No gene is listed for this step.
(13) 4-Hydroxy-2-oxohexanoic acid => Pyruvate + Propanal. Reaction R05298. No gene is listed for this step.
(14) Propanal => Propanoyl-CoA. Reaction R09097. No gene is listed for this step.

Reaction sequence 3 (genes listed for only part of it):
(1) trans-Cinnamate => cis-3-(3-Carboxyethenyl)-3,5-cyclohexadiene-1,2-diol. trans-Cinnamate + Oxygen + NADH + H+ <=> cis-3-(3-Carboxyethenyl)-3,5-cyclohexadiene-1,2-diol + NAD+ (R06783, EC 1.14.12.19). Catalysed by 3-phenylpropionate/trans-cinnamate dioxygenase ferredoxin reductase component: SBI_00328, SBI_00378, fprD (SBI_07356), fprE (SBI_07856); 3-phenylpropionate/trans-cinnamate dioxygenase ferredoxin component: SBI_00365, hcaC (SBI_08050).
(2) cis-3-(3-Carboxyethenyl)-3,5-cyclohexadiene-1,2-diol => trans-2,3-Dihydroxycinnamate. Reaction R06785. No gene is listed for this step.
(3) From the substrate of step 1: trans-Cinnamate => trans-3-Hydroxycinnamate. Reaction R06781. No gene is listed for this step.
(4) trans-3-Hydroxycinnamate => trans-2,3-Dihydroxycinnamate. trans-3-Hydroxycinnamate + Oxygen + NADH + H+ <=> trans-2,3-Dihydroxycinnamate + H2O + NAD+ (R06787, EC 1.14.13.127). Catalysed by 3-(3-hydroxy-phenyl)propionate hydroxylase: SBI_01641, SBI_03335.
(5) trans-2,3-Dihydroxycinnamate => 2-Hydroxy-6-ketononatrienedioate. Reaction R06788. No gene is listed for this step.
(6) 2-Hydroxy-6-ketononatrienedioate => 2-Hydroxy-2,4-pentadienoate. Reaction R06789. No gene is listed for this step.
(7) 2-Hydroxy-2,4-pentadienoate => 4-Hydroxy-2-oxopentanoate. Reaction R02601 (SBI_01533), as in step 5 of reaction sequence 2.
(8) 4-Hydroxy-2-oxopentanoate => Acetaldehyde. Reaction R00750 (SBI_01535, SBI_09086), as in step 6 of reaction sequence 2.
(9) Acetaldehyde => Acetyl-CoA. Reaction R00228 (SBI_01534, SBI_09085), as in step 7 of reaction sequence 2.

Further reactions:
- 4-Methylbenzyl alcohol => p-Tolualdehyde. 4-Methylbenzyl alcohol + NAD+ <=> p-Tolualdehyde + NADH + H+ (R05282, EC 1.1.1.90). Catalysed by aryl-alcohol dehydrogenase: SBI_00628.
- 2-Methylbenzyl alcohol => 2-Methylbenzaldehyde. 2-Methylbenzyl alcohol + NAD+ <=> 2-Methylbenzaldehyde + NADH + H+ (R05348, EC 1.1.1.90). Catalysed by aryl-alcohol dehydrogenase: SBI_00628.
- 3-Methylbenzyl alcohol => 3-Methylbenzaldehyde. 3-Methylbenzyl alcohol + NAD+ <=> 3-Methylbenzaldehyde + NADH + H+ (R05347, EC 1.1.1.90). Catalysed by aryl-alcohol dehydrogenase: SBI_00628.
- 5-Carboxymethyl-2-hydroxymuconate <=> 5-Carboxy-2-oxohept-3-enedioate (R04379, EC 5.3.3.10). Catalysed by 5-carboxymethyl-2-hydroxymuconate isomerase: SBI_07763.
- 2,3-Dihydroxy-p-cumate => 2-Hydroxy-3-carboxy-6-oxo-7-methylocta-2,4-dienoate. 2,3-Dihydroxy-p-cumate + Oxygen <=> 2-Hydroxy-3-carboxy-6-oxo-7-methylocta-2,4-dienoate (R05248, EC 1.13.11.-). Catalysed by 2,3-dihydroxy-p-cumate/2,3-dihydroxybenzoate 3,4-dioxygenase: SBI_01530.
- 2-Hydroxy-3-carboxy-6-oxo-7-methylocta-2,4-dienoate => 2-Hydroxy-6-oxo-7-methylocta-2,4-dienoate. 2-Hydroxy-3-carboxy-6-oxo-7-methylocta-2,4-dienoate <=> 2-Hydroxy-6-oxo-7-methylocta-2,4-dienoate + CO2 (R05377, EC 4.1.1.-). Catalysed by HCOMODA/2-hydroxy-3-carboxy-muconic semialdehyde decarboxylase: SBI_01527.
- Benzyl alcohol => Benzaldehyde. Benzyl alcohol + NAD+ <=> Benzaldehyde + NADH + H+ (R01763, EC 1.1.1.90). Catalysed by aryl-alcohol dehydrogenase: SBI_00628.
- 4-Methylcatechol => 3-Methyl-cis,cis-hexadienedioate. 4-Methylcatechol + Oxygen <=> 3-Methyl-cis,cis-hexadienedioate (R05299, EC 1.13.11.1). Catalysed by catechol 1,2-dioxygenase: SBI_09692.
- 3-Methyl-cis,cis-hexadienedioate <=> 3-Methylmuconolactone (R09229, EC 5.5.1.1). Catalysed by muconate cycloisomerase: SBI_00699.
- 3,4-Dihydroxybenzoate => 3-Carboxy-cis,cis-muconate. 3,4-Dihydroxybenzoate + Oxygen <=> 3-Carboxy-cis,cis-muconate (R01631, EC 1.13.11.3). Catalysed by protocatechuate 3,4-dioxygenase, alpha subunit: SBI_07269; protocatechuate 3,4-dioxygenase, beta subunit: SBI_07270.
- 3-Carboxy-cis,cis-muconate => 2-Carboxy-2,5-dihydro-5-oxofuran-2-acetate. 2-Carboxy-2,5-dihydro-5-oxofuran-2-acetate <=> 3-Carboxy-cis,cis-muconate (R03307, EC 5.5.1.2). Catalysed by 3-carboxy-cis,cis-muconate cycloisomerase: SBI_07268, SBI_08083.
- 2-Carboxy-2,5-dihydro-5-oxofuran-2-acetate => 2-Oxo-2,3-dihydrofuran-5-acetate. 2-Carboxy-2,5-dihydro-5-oxofuran-2-acetate <=> 2-Oxo-2,3-dihydrofuran-5-acetate + CO2 (R03470, EC 4.1.1.44). Catalysed by 4-carboxymuconolactone decarboxylase: SBI_01342, SBI_03601; 3-oxoadipate enol-lactonase / 4-carboxymuconolactone decarboxylase: SBI_02905, SBI_07267.
- 4-Hydroxybenzoate => 3,4-Dihydroxybenzoate. 4-Hydroxybenzoate + Oxygen + NADPH + H+ <=> 3,4-Dihydroxybenzoate + NADP+ + H2O (R01298, EC 1.14.13.2). Catalysed by p-hydroxybenzoate 3-monooxygenase: SBI_03082.
- Phenol => 4-Hydroxybenzoate. 4-Hydroxybenzoate <=> Phenol + CO2 (R01238, EC 4.1.1.61). Catalysed by flavin prenyltransferase: ubiD (SBI_06074).
- epsilon-Caprolactone => 6-Hydroxyhexanoic acid. epsilon-Caprolactone + H2O <=> 6-Hydroxyhexanoic acid (R03751, EC 3.1.1.17, 3.1.1.83). Catalysed by gluconolactonase: SBI_08977; epsilon-lactone hydrolase: SBI_01199.
- Adipate semialdehyde => Adipate. Adipate semialdehyde + NADP+ + H2O <=> Adipate + NADPH + H+ (R05099, EC 1.2.1.4). Catalysed by NADP-dependent aldehyde dehydrogenase: SBI_08125.
- 4-Hydroxyphenylacetate => 3,4-Dihydroxyphenylacetate. 4-Hydroxyphenylacetate + Oxygen + NADH + H+ <=> 3,4-Dihydroxyphenylacetate + NAD+ + H2O (R02698, EC 1.14.14.9). Catalysed by flavin reductase (NADH): SBI_09695.
- Ethylbenzene => cis-1,2-Dihydro-3-ethylcatechol. Ethylbenzene + Oxygen + NADH + H+ <=> cis-1,2-Dihydro-3-ethylcatechol + NAD+ (R05440, EC 1.14.12.-). Catalysed by ethylbenzene dioxygenase subunit beta: SBI_07637.
- (4R,7R)-4-Isopropenyl-7-methyl-2-oxo-oxepanone => (3R)-6-Hydroxy-3-isopropenyl-heptanoate. (4R,7R)-4-Isopropenyl-7-methyl-2-oxo-oxepanone + H2O <=> (3R)-6-Hydroxy-3-isopropenyl-heptanoate (R06390, EC 3.1.1.83). Catalysed by epsilon-lactone hydrolase: SBI_01199.
- 3-(3-Hydroxyphenyl)propanoic acid => 3-(2,3-Dihydroxyphenyl)propanoate. 3-(3-Hydroxyphenyl)propanoic acid + Oxygen + NADH + H+ <=> 3-(2,3-Dihydroxyphenyl)propanoate + H2O + NAD+ (R06786, EC 1.14.13.127). Catalysed by 3-(3-hydroxy-phenyl)propionate hydroxylase: SBI_01641, SBI_03335.
- Phenylpropanoate => cis-3-(Carboxy-ethyl)-3,5-cyclo-hexadiene-1,2-diol. Phenylpropanoate + Oxygen + NADH + H+ <=> cis-3-(Carboxy-ethyl)-3,5-cyclo-hexadiene-1,2-diol + NAD+ (R06782, EC 1.14.12.19). Catalysed by 3-phenylpropionate/trans-cinnamate dioxygenase ferredoxin reductase component: SBI_00328, SBI_00378, fprD, fprE; 3-phenylpropionate/trans-cinnamate dioxygenase ferredoxin component: SBI_00365, hcaC.
- 1-Hydroxymethylnaphthalene => 1-Naphthaldehyde. 1-Hydroxymethylnaphthalene + NAD+ <=> 1-Naphthaldehyde + NADH + H+ (R06917, EC 1.1.1.1). Catalysed by S-(hydroxymethyl)glutathione dehydrogenase / alcohol dehydrogenase: SBI_07618; alcohol dehydrogenase, propanol-preferring: SBI_07046, SBI_09850.
- (2-Naphthyl)methanol => 2-Naphthaldehyde. (2-Naphthyl)methanol + NAD+ <=> 2-Naphthaldehyde + NADH + H+ (R06927, EC 1.1.1.1). Catalysed by S-(hydroxymethyl)glutathione dehydrogenase / alcohol dehydrogenase: SBI_07618; alcohol dehydrogenase, propanol-preferring: SBI_07046, SBI_09850.

Name of this pathway: Degradation of aromatic compounds - Streptomyces bingchenggensis
KEGG pathway sbh01220
Class: Pathway map

Modules complete in this genome:
- Catechol ortho-cleavage, catechol => 3-oxoadipate (M00568)
